One subsystem of AGORA2 Campylobacter jejuni subsp jejuni 2008 988, a genome-scale metabolic model of Campylobacter jejuni subsp jejuni 2008 988, version 2.01: 4 reactions and 1 gene.

reaction | equation | compartment | EC | gene rule | PMID
GD1b synthase | CMP-N-acetyl-beta-neuraminate(2-) + ganglioside GM1 <=> CMP + GD1b + H+ | cytosol | - | CJE154_RS07430 | -
GD2 synthase | N-Acetyl-D-galactosaminyl-1,4-beta-N-acetylneuraminyl-2,3-alpha-D- galactosyl-1,4-beta-D-glucosylceramide + CMP-N-acetyl-beta-neuraminate(2-) <=> CMP + GD2 + H+ | cytosol | - | CJE154_RS07430 | -
GQ1 synthase | CMP-N-acetyl-beta-neuraminate(2-) + GT1a <=> CMP + GQ1 + H+ | cytosol | - | CJE154_RS07430 | -
GT1b synthase | CMP-N-acetyl-beta-neuraminate(2-) + N-acetylneuraminosyl-D-galactosyl-N-acetyl-D-galactosaminyl-(N-acetylneuraminosyl)-D-galactosyl-D-glucosylceramide dianion <=> CMP + GT1b + H+ | cytosol | - | CJE154_RS07430 | -

Subsystem: O-glycan degradation